Cardiolipin Biosynthesis CL(i-13:0/i-24:0/i-15:0/a-21:0) (SMP0060667, PW061617)

Organism: Homo sapiens
Category: Disease

Description
Cardiolipin (CL) is an important component of the inner mitochondrial membrane where it constitutes about 20% of the total lipid composition. It is essential for the optimal function of numerous enzymes that are involved in mitochondrial energy metabolism. (Wikipedia) Cardiolipin biosynthesis occurs mainly in the mitochondria, but there also exists an alternative synthesis route for CDP-diacylglycerol that takes place in the endoplasmic reticulum. This second route may supplement this pathway. All membrane-localized enzymes are coloured dark green in the image. First, dihydroxyacetone phosphate (or glycerone phosphate) from glycolysis is used by the cytosolic enzyme glycerol-3-phosphate dehydrogenase [NAD(+)] to synthesize sn-glycerol 3-phosphate. Second, the mitochondrial outer membrane enzyme glycerol-3-phosphate acyltransferase esterifies an acyl-group to the sn-1 position of sn-glycerol 3-phosphate to form 1-acyl-sn-glycerol 3-phosphate (lysophosphatidic acid or LPA). Third, the enzyme 1-acyl-sn-glycerol-3-phosphate acyltransferase converts LPA into phosphatidic acid (PA or 1,2-diacyl-sn-glycerol 3-phosphate) by esterifying an acyl-group to the sn-2 position of the glycerol backbone. PA is then transferred to the inner mitochondrial membrane to continue cardiolipin synthesis. Fourth, magnesium-dependent phosphatidate cytidylyltransferase catalyzes the conversion of PA into CDP-diacylglycerol. Fifth, CDP-diacylglycerol--glycerol-3-phosphate 3-phosphatidyltransferase synthesizes phosphatidylglycerophosphate (PGP). Sixth, phosphatidylglycerophosphatase and protein-tyrosine phosphatase dephosphorylates PGP to form phosphatidylglycerol (PG). Last, cardiolipin synthase catalyzes the synthesis of cardiolipin by transferring a phosphatidyl group from a second CDP-diacylglycerol to PG. It requires a divalent metal cation cofactor. Newly synthesized cardiolipins undergo remodeling, a process carried out by the enzyme tafazzin. A mutated tafazzin gene disrupts this post-synthetic remodeling and causes Barth syndrome (BTHS), an X-linked human disease (PMID: 16973164). BTHS patients seem to lack acyl specificity and consequently, many potential cardiolipin species can exist (PMID: 16226238).

Reactions and transport
1. NADH + Dihydroxyacetone phosphate + Hydrogen Ion => NAD + Glycerol 3-phosphate; enzyme: Glycerol-3-phosphate dehydrogenase [NAD(+)], cytoplasmic (GPD1)
2. Isotridecanoyl-CoA + Glycerol 3-phosphate => Coenzyme A + LPA(i-13:0/0:0); enzyme: Glycerol-3-phosphate acyltransferase 1, mitochondrial (GPAM)
3. Isotetracosanoyl-CoA + LPA(i-13:0/0:0) => Coenzyme A + PA(i-13:0/i-24:0); enzyme: 1-acyl-sn-glycerol-3-phosphate acyltransferase epsilon (AGPAT5)
4. Cytidine triphosphate + PA(i-13:0/i-24:0) => CDP-DG(i-13:0/i-24:0) + Pyrophosphate; enzyme: Phosphatidate cytidylyltransferase 2 (CDS2); EC 2.7.7.41
5. CDP-DG(i-13:0/i-24:0) + Glycerol 3-phosphate => Cytidine monophosphate + PGP(i-13:0/i-24:0); enzyme: CDP-diacylglycerol--glycerol-3-phosphate 3-phosphatidyltransferase, mitochondrial (PGS1); EC 2.7.8.5
6. Water + PGP(i-13:0/i-24:0) => PG(i-13:0/i-24:0) + Phosphate; enzyme: Phosphatidylglycerophosphatase and protein-tyrosine phosphatase 1 (PTPMT1)
7. CDP-DG(i-15:0/a-21:0) + PG(i-13:0/i-24:0) => Cytidine monophosphate + CL(i-13:0/i-24:0/i-15:0/a-21:0); enzyme: Cardiolipin synthase (CRLS1)

Linked pathways
Glycolysis via Dihydroxyacetone phosphate

Proteins
Phosphatidate cytidylyltransferase 2 (CDS2, O95674); Cardiolipin synthase (CRLS1, Q9UJA2); CDP-diacylglycerol--glycerol-3-phosphate 3-phosphatidyltransferase, mitochondrial (PGS1, Q32NB8); Glycerol-3-phosphate acyltransferase 1, mitochondrial (GPAM, Q9HCL2); Glycerol-3-phosphate dehydrogenase [NAD(+)], cytoplasmic (GPD1, P21695); Phosphatidylglycerophosphatase and protein-tyrosine phosphatase 1 (PTPMT1, Q8WUK0); 1-acyl-sn-glycerol-3-phosphate acyltransferase epsilon (AGPAT5, Q9NUQ2)

Metabolites
CDP-DG(i-13:0/i-24:0); CDP-DG(i-15:0/a-21:0); CL(i-13:0/i-24:0/i-15:0/a-21:0); Coenzyme A; Cytidine monophosphate; Cytidine triphosphate; Dihydroxyacetone phosphate; Glycerol 3-phosphate; Hydrogen Ion; Isotetracosanoyl-CoA; Isotridecanoyl-CoA; LPA(i-13:0/0:0); NAD; NADH; PA(i-13:0/i-24:0); PG(i-13:0/i-24:0); PGP(i-13:0/i-24:0); Phosphate; Pyrophosphate; Water

References
PMID 16678169, PMID 21173190, PMID 22409430, PMID 18238778, PMID 16460752, PMID 24549054, PMID 7772607, PMID 14702039, PMID 17974005